KBase model GCF_001553955.1: D-Glutamine and D-glutamate metabolism
Organism: Faucicola osloensis
3 reactions and 3 genes.
The model file names no subsystems; reactions are grouped by the subsystem or pathway that their identifiers have in BiGG, VMH, KEGG or MetaCyc, so a group may be only a fragment of its pathway.

reaction | equation | compartment | EC | gene rule | PMID
UDP-N-acetylmuramate:L-alanine ligase (ADP-forming) | ATP + L-Alanine + UDP-MurNAc → ADP + Phosphate + H+ + UDP-N-acetylmuramoyl-L-alanine | cytosol | 6.3.2.8 | murC | -
UDP-N-acetylmuramoyl-L-alanine:D-glutamate ligase(ADP-forming) | ATP + D-Glutamate + UDP-N-acetylmuramoyl-L-alanine → ADP + Phosphate + H+ + UDP-N-acetylmuramoyl-L-alanyl-D-glutamate | cytosol | 6.3.2.9 | murD | -
glutamate racemase | L-Glutamate ⇌ D-Glutamate | cytosol | 5.1.1.3 | murI | -